Methane metabolism in an organism or community that the file does not name
Subsystem of bin1_SPAdes_re-assembly_contigs.fa_assembly.RAST.mdl (vicru93/Community-scale-metabolic-modelling-in-AD), a genome-scale metabolic model of an organism or community that the file does not name. It holds 23 reactions and 39 genes.
The model file names no subsystems; reactions are grouped by the subsystem or pathway that their identifiers have in BiGG, VMH, KEGG or MetaCyc, so a group may be only a fragment of its pathway.

1. D-Fructose-1,6-bisphosphate 1-phosphohydrolase (rxn00549_c0), EC 3.1.3.11
   H2O + D-fructose-1,6-bisphosphate -> Phosphate + D-fructose-6-phosphate  (cytosol)
   Genes: bin1_SPAdes_re-assembly_contigs.fa_assembly.RAST.CDS.628
   Rhea 11067, 11065; KEGG R00762; MetaNetX MNXR138346

2. Formylmethanofuran:5,6,7,8-tetrahydromethanopterin 5-formyltransferase (rxn02431_c0), EC 2.3.1.101
   Methanofuran + 5-Formyl-H4MPT -> H+ + Formylmethanofuran + H4MPT  (cytosol)
   Genes: bin1_SPAdes_re-assembly_contigs.fa_assembly.RAST.CDS.878
   Rhea 18064; KEGG R03390; MetaNetX MNXR139190, MNXR141991

3. rxn07847 (rxn07847_c0), EC 4.3.-.-, 4.2.1.147
   Formaldehyde + H4MPT <-> H2O + 5,10-Methylenetetrahydromethanopterin  (cytosol)
   Genes: bin1_SPAdes_re-assembly_contigs.fa_assembly.RAST.CDS.14
   Rhea 24679, 24681; KEGG R08058; MetaNetX MNXR140734, MNXR142287

4. 5,10-Methylenetetrahydromethanopterin:coenzyme-F420 oxidoreductase (rxn03079_c0), EC 1.12.98.2, 1.5.99.9, 1.5.98.1
   H+ + Coenzyme F420 + 5,10-Methylenetetrahydromethanopterin <-> Reduced coenzyme F420 + 5,10-Methenyltetrahydromethanopterin  (cytosol)
   Genes: bin1_SPAdes_re-assembly_contigs.fa_assembly.RAST.CDS.1085 and bin1_SPAdes_re-assembly_contigs.fa_assembly.RAST.CDS.1085_mRNA
   KEGG R04456; MetaNetX MNXR108899

5. Hydrogen:Coenzyme F420 oxidoreductase (rxn06299_c0), EC 1.12.98.1
   Coenzyme F420 + H2 <-> Reduced coenzyme F420  (cytosol)
   Genes: bin1_SPAdes_re-assembly_contigs.fa_assembly.RAST.CDS.1375 and bin1_SPAdes_re-assembly_contigs.fa_assembly.RAST.CDS.1374 and bin1_SPAdes_re-assembly_contigs.fa_assembly.RAST.CDS.1375_mRNA and bin1_SPAdes_re-assembly_contigs.fa_assembly.RAST.CDS.1374_mRNA
   Rhea 23763; KEGG R03025; MetaNetX MNXR107897

6. 5-Methyl-5,6,7,8-tetrahydromethanopterin:2-mercaptoethanesulfonate 2-methyltransferas (rxn03020_c0), EC 2.1.1.86
   CoM [cytosol] + 5-Methyl-H4MPT [cytosol] + 2 Na+ [cytosol] <-> H4MPT [cytosol] + Methyl CoM [cytosol] + 2 Na+ [extracellular space]
   Genes: bin1_SPAdes_re-assembly_contigs.fa_assembly.RAST.CDS.450_mRNA and bin1_SPAdes_re-assembly_contigs.fa_assembly.RAST.CDS.921 and bin1_SPAdes_re-assembly_contigs.fa_assembly.RAST.CDS.920_mRNA and bin1_SPAdes_re-assembly_contigs.fa_assembly.RAST.CDS.449 and bin1_SPAdes_re-assembly_contigs.fa_assembly.RAST.CDS.444 and bin1_SPAdes_re-assembly_contigs.fa_assembly.RAST.CDS.446_mRNA and bin1_SPAdes_re-assembly_contigs.fa_assembly.RAST.CDS.920 and bin1_SPAdes_re-assembly_contigs.fa_assembly.RAST.CDS.921_mRNA and bin1_SPAdes_re-assembly_contigs.fa_assembly.RAST.CDS.450 and bin1_SPAdes_re-assembly_contigs.fa_assembly.RAST.CDS.446 and bin1_SPAdes_re-assembly_contigs.fa_assembly.RAST.CDS.449_mRNA and bin1_SPAdes_re-assembly_contigs.fa_assembly.RAST.CDS.444_mRNA
   KEGG R04347; MetaNetX MNXR142031, MNXR108830

7. 2-(Methylthio)ethanesulfonate:N-(7-thioheptanoyl)-3-O-phosphothreonine S-(2-sulfoethyl)thiotransferase (rxn03127_c0), EC 2.8.4.1
   Methyl CoM + HTP <-> H+ + Methane + CoM-S-S-CoB  (cytosol)
   Genes: bin1_SPAdes_re-assembly_contigs.fa_assembly.RAST.CDS.1217 and bin1_SPAdes_re-assembly_contigs.fa_assembly.RAST.CDS.1220_mRNA and bin1_SPAdes_re-assembly_contigs.fa_assembly.RAST.CDS.1219 and bin1_SPAdes_re-assembly_contigs.fa_assembly.RAST.CDS.1193_mRNA and bin1_SPAdes_re-assembly_contigs.fa_assembly.RAST.CDS.1193 and bin1_SPAdes_re-assembly_contigs.fa_assembly.RAST.CDS.1217_mRNA and bin1_SPAdes_re-assembly_contigs.fa_assembly.RAST.CDS.1220 and bin1_SPAdes_re-assembly_contigs.fa_assembly.RAST.CDS.1219_mRNA
   Rhea 12535; KEGG R04541; MetaNetX MNXR108956

8. Coenzyme B:coenzyme M:methanophenazine oxidoreductase (rxn03126_c0), EC 1.8.98.1
   H+ + CoM-S-S-CoB + Dihydromethanophenazine <-> CoM + HTP + Methanophenazine  (cytosol)
   Genes: bin1_SPAdes_re-assembly_contigs.fa_assembly.RAST.CDS.720 and bin1_SPAdes_re-assembly_contigs.fa_assembly.RAST.CDS.720_mRNA
   Rhea 18088; KEGG R04540; MetaNetX MNXR108955

9. sulfopyruvate carboxy-lyase (rxn04026_c0), EC 4.1.1.79
   H+ + 3-Sulfopyruvate -> CO2 + Sulfoacetaldehyde  (cytosol)
   Genes: bin1_SPAdes_re-assembly_contigs.fa_assembly.RAST.CDS.1462_mRNA and bin1_SPAdes_re-assembly_contigs.fa_assembly.RAST.CDS.1463 and bin1_SPAdes_re-assembly_contigs.fa_assembly.RAST.CDS.1463_mRNA and bin1_SPAdes_re-assembly_contigs.fa_assembly.RAST.CDS.1462
   Rhea 20951, 20949; KEGG R05774; MetaNetX MNXR104480

10. rxn11858 (rxn11858_c0), EC 4.1.3.-
   H2O + Acetyl-CoA + 2-Oxoadipate -> CoA + H+ + (R)-(homo)2citrate  (cytosol)
   Genes: bin1_SPAdes_re-assembly_contigs.fa_assembly.RAST.CDS.1295 and bin1_SPAdes_re-assembly_contigs.fa_assembly.RAST.CDS.1295_mRNA
   Rhea 44925, 44927; KEGG R08331; MetaNetX MNXR111882

11. (R)-(homo)2citrate dehydratase (rxn10595_c0), EC 4.2.1.114
   (R)-(homo)2citrate <-> H2O + cis-(homo)2aconitate  (cytosol)
   Genes: bin1_SPAdes_re-assembly_contigs.fa_assembly.RAST.CDS.1894_mRNA and bin1_SPAdes_re-assembly_contigs.fa_assembly.RAST.CDS.1894
   KEGG R10392; MetaNetX MNXR104018

12. cis-(homo)2aconitate hydrolase (rxn10468_c0), EC 4.2.1.114
   H2O + cis-(homo)2aconitate <-> (-)threo-iso(homo)2citrate  (cytosol)
   Genes: bin1_SPAdes_re-assembly_contigs.fa_assembly.RAST.CDS.1894_mRNA and bin1_SPAdes_re-assembly_contigs.fa_assembly.RAST.CDS.1894
   KEGG R10393; MetaNetX MNXR96661

13. rxn11859 (rxn11859_c0), EC 4.1.3.-
   H2O + Acetyl-CoA + 2-Oxopimelate -> CoA + H+ + (R)-(homo)3citrate  (cytosol)
   Genes: bin1_SPAdes_re-assembly_contigs.fa_assembly.RAST.CDS.1295 and bin1_SPAdes_re-assembly_contigs.fa_assembly.RAST.CDS.1295_mRNA
   Rhea 44931, 44929; KEGG R08332; MetaNetX MNXR111883

14. (R)-(homo)3citrate dehydratase (rxn10596_c0), EC 4.2.1.114
   (R)-(homo)3citrate <-> H2O + cis-(homo)3aconitate  (cytosol)
   Genes: bin1_SPAdes_re-assembly_contigs.fa_assembly.RAST.CDS.1894_mRNA and bin1_SPAdes_re-assembly_contigs.fa_assembly.RAST.CDS.1894
   KEGG R10395; MetaNetX MNXR104019

15. cis-(homo)3aconitate hydrolase (rxn10469_c0), EC 4.2.1.114
   H2O + cis-(homo)3aconitate -> (-)threo-iso(homo)3citrate  (cytosol)
   KEGG R10396; MetaNetX MNXR113738, MNXR96662

16. S-(hydroxymethyl)glutathione synthase (rxn04791_c0), EC 4.4.1.22
   GSH + Formaldehyde <-> S-(Hydroxymethyl)glutathione  (cytosol)
   Rhea 22489, 22491; KEGG R06982; MetaNetX MNXR99239

17. D-fructose-1,6-bisphosphate D-glyceraldehyde-3-phosphate-lyase (glycerone-phosphate-forming) (rxn00786_c0), EC 4.1.2.13
   D-fructose-1,6-bisphosphate -> Glycerone-phosphate + Glyceraldehyde3-phosphate  (cytosol)
   Rhea 14732; KEGG R01068; MetaNetX MNXR99459

18. 7-mercaptoheptanoylthreonine synthase (rxn10425_c0)
   ATP + L-Threonine + 7-mercaptoheptanoic acid -> ADP + Phosphate + H+ + 7-mercaptoheptanoylthreonine  (cytosol)
   KEGG R08323; MetaNetX MNXR95111

19. coenzyme b synthatse (rxn10475_c0), EC 2.7.1.-
   7-mercaptoheptanoylthreonine + ATP -> ADP + HTP  (cytosol)
   KEGG R08217; MetaNetX MNXR96824

20. (2S)-lactyl-2-diphospho-5'-guanosine:7,8-didemethyl-8-hydroxy-5-deazariboflavin lactylphosphotransferase (rxn16235_c0), EC 2.7.8.28
   7,8-didemethyl-8-hydroxy-5-deazariboflavin + lactyl-(2)-diphospho-(5')-guanosine -> H+ + GMP + 10-[(2S,3S,4R)-5-{[(1S)-1-carboxylatoethyl phosphonato]oxy}-2,3,4-trihydroxypentyl]-8-hydroxy- 2,4-dioxo-2H,3H,4H,10H-pyrimido[4,5-b]quinolin-3-ide  (cytosol)
   Rhea 27513; KEGG R09398; MetaNetX MNXR139703, MNXR140811

21. L-glutamate:coenzyme F420-0 ligase (GDP-forming) (rxn16236_c0), EC 6.3.2.31
   10-[(2S,3S,4R)-5-{[(1S)-1-carboxylatoethyl phosphonato]oxy}-2,3,4-trihydroxypentyl]-8-hydroxy- 2,4-dioxo-2H,3H,4H,10H-pyrimido[4,5-b]quinolin-3-ide + L-Glutamate + GTP -> Coenzyme F420-1 + Phosphate + GDP + H+  (cytosol)
   KEGG R09399; MetaNetX MNXR139704

22. L-glutamate:coenzyme F420-1 ligase (GDP-forming) (rxn16237_c0), EC 6.3.2.34
   L-Glutamate + GTP + Coenzyme F420-1 -> Phosphate + GDP + H+ + Coenzyme F420  (cytosol)
   KEGG R09400

23. L-glutamate:coenzyme gamma-F420-2 (ADP-forming) (rxn16238_c0), EC 6.3.2.32
   ATP + L-Glutamate + Coenzyme F420 -> ADP + Phosphate + H+ + 5-O-({[(2S)-1-{[(1S)-1-carboxylato-4-{[(1S)-1-carboxylato-4-{[(1S)-1,3-dicarboxylatopropyl]amino}-4-oxobutyl]amino}-4-oxobutyl]amino}-1-oxopropan-2-yl]oxy}phosphinato)-1-deoxy-1-(8-hydroxy-2,4-dioxo-2H-pyrimido[4,5-b]quinolin-3-id-10(4H)-yl)-D-ribitol  (cytosol)
   Rhea 42335; KEGG R09401; MetaNetX MNXR112825

Genes: bin1_SPAdes_re-assembly_contigs.fa_assembly.RAST.CDS.628, bin1_SPAdes_re-assembly_contigs.fa_assembly.RAST.CDS.720, bin1_SPAdes_re-assembly_contigs.fa_assembly.RAST.CDS.720_mRNA, bin1_SPAdes_re-assembly_contigs.fa_assembly.RAST.CDS.878, bin1_SPAdes_re-assembly_contigs.fa_assembly.RAST.CDS.14, bin1_SPAdes_re-assembly_contigs.fa_assembly.RAST.CDS.1894_mRNA, bin1_SPAdes_re-assembly_contigs.fa_assembly.RAST.CDS.1894, bin1_SPAdes_re-assembly_contigs.fa_assembly.RAST.CDS.1462_mRNA, bin1_SPAdes_re-assembly_contigs.fa_assembly.RAST.CDS.1463, bin1_SPAdes_re-assembly_contigs.fa_assembly.RAST.CDS.1463_mRNA, bin1_SPAdes_re-assembly_contigs.fa_assembly.RAST.CDS.1462, bin1_SPAdes_re-assembly_contigs.fa_assembly.RAST.CDS.1217, bin1_SPAdes_re-assembly_contigs.fa_assembly.RAST.CDS.1220_mRNA, bin1_SPAdes_re-assembly_contigs.fa_assembly.RAST.CDS.1219, bin1_SPAdes_re-assembly_contigs.fa_assembly.RAST.CDS.1193_mRNA, bin1_SPAdes_re-assembly_contigs.fa_assembly.RAST.CDS.1193, bin1_SPAdes_re-assembly_contigs.fa_assembly.RAST.CDS.1217_mRNA, bin1_SPAdes_re-assembly_contigs.fa_assembly.RAST.CDS.1220, bin1_SPAdes_re-assembly_contigs.fa_assembly.RAST.CDS.1219_mRNA, bin1_SPAdes_re-assembly_contigs.fa_assembly.RAST.CDS.1375, bin1_SPAdes_re-assembly_contigs.fa_assembly.RAST.CDS.1374, bin1_SPAdes_re-assembly_contigs.fa_assembly.RAST.CDS.1375_mRNA, bin1_SPAdes_re-assembly_contigs.fa_assembly.RAST.CDS.1374_mRNA, bin1_SPAdes_re-assembly_contigs.fa_assembly.RAST.CDS.450_mRNA, bin1_SPAdes_re-assembly_contigs.fa_assembly.RAST.CDS.921, bin1_SPAdes_re-assembly_contigs.fa_assembly.RAST.CDS.920_mRNA, bin1_SPAdes_re-assembly_contigs.fa_assembly.RAST.CDS.449, bin1_SPAdes_re-assembly_contigs.fa_assembly.RAST.CDS.444, bin1_SPAdes_re-assembly_contigs.fa_assembly.RAST.CDS.446_mRNA, bin1_SPAdes_re-assembly_contigs.fa_assembly.RAST.CDS.920, bin1_SPAdes_re-assembly_contigs.fa_assembly.RAST.CDS.921_mRNA, bin1_SPAdes_re-assembly_contigs.fa_assembly.RAST.CDS.450, bin1_SPAdes_re-assembly_contigs.fa_assembly.RAST.CDS.446, bin1_SPAdes_re-assembly_contigs.fa_assembly.RAST.CDS.449_mRNA, bin1_SPAdes_re-assembly_contigs.fa_assembly.RAST.CDS.444_mRNA, bin1_SPAdes_re-assembly_contigs.fa_assembly.RAST.CDS.1295, bin1_SPAdes_re-assembly_contigs.fa_assembly.RAST.CDS.1295_mRNA, bin1_SPAdes_re-assembly_contigs.fa_assembly.RAST.CDS.1085, bin1_SPAdes_re-assembly_contigs.fa_assembly.RAST.CDS.1085_mRNA